Glycine, serine and threonine metabolism in Lactobacillus jensenii
Subsystem of 109790.33 (emmamglass/ProbioticsAndWomensHealth), a genome-scale metabolic model of Lactobacillus jensenii. It holds 8 reactions and 10 genes.
The model file names no subsystems; reactions are grouped by the subsystem or pathway that their identifiers have in BiGG, VMH, KEGG or MetaCyc, so a group may be only a fragment of its pathway.
Gene identifiers with a prefix, such as vdn:NCTC11831_01035, appear to be sequence matches in KEGG and can belong to other species.

1. L-O-Phosphoserine phosphohydrolase, EC 3.1.3.3
   phosphoserine + H2O → L-Serine + Phosphate  (cytosol)
   Genes: vdn:NCTC11831_01035 or cad:Curi_c14320

2. L-Serine Ammonia-Lyase, EC 4.2.1.13, 4.3.1.17, 4.3.1.19
   L-Serine → NH3 + Pyruvate  (cytosol)
   Genes: lje:BUE77_00440 or lje:BUE77_00445

3. 5,10-Methylenetetrahydrofolate:glycine hydroxymethyltransferase, EC 2.1.2.1
   L-Serine + Tetrahydrofolate ⇌ H2O + Glycine + 5-10-Methylenetetrahydrofolate  (cytosol)
   Genes: lje:BUE77_02465

4. D-Glycerate Dehydrogenase, EC 1.1.1.26, 1.1.1.29, 1.1.1.81
   NAD + Glycerate ⇌ Hydroxypyruvate + NADH + H+  (cytosol)
   Genes: lje:BUE77_05240

5. R09800, EC 3.5.4.44
   Ectoine + H2O ⇌ (2S)-2-acetamido-4-aminobutanoate  (cytosol)
   Genes: nbg:DV706_10725 or nno:NONO_c26800

6. Creatine amidinohydrolase, EC 3.5.3.3
   Creatine + H2O → Urea + Sarcosine  (cytosol)
   Genes: mamo:A6B35_32655

7. ATP:L-aspartate 4-phosphotransferase, EC 2.7.2.4
   ATP + L-Aspartate ⇌ 4-Phospho-L-aspartate + ADP  (cytosol)

8. Aspartate-Semialdehyde Dehydrogenase, EC 1.2.1.11
   4-Phospho-L-aspartate + NADPH + H+ ⇌ L-Aspartate4-semialdehyde + NADP + Phosphate  (cytosol)
   Genes: kci:CKCE_0405

Genes: kci:CKCE_0405, vdn:NCTC11831_01035, cad:Curi_c14320, lje:BUE77_05240, lje:BUE77_00440, lje:BUE77_00445, nbg:DV706_10725, nno:NONO_c26800, lje:BUE77_02465, mamo:A6B35_32655